698952.3 (emmamglass/bacterialvaginosis_interactions): Folate biosynthesis
Organism: Gardnerella vaginalis 0288E
8 reactions and 5 genes.
The model file names no subsystems; reactions are grouped by the subsystem or pathway that their identifiers have in BiGG, VMH, KEGG or MetaCyc, so a group may be only a fragment of its pathway.
The model names genes by KEGG entries, such as rha:RHA1_ro06665. These are probably homologs, not this organism's own genes.

1. Aminodeoxychorismate Synthase, EC 2.6.1.85
   L-Glutamine + Chorismate <-> ADC + L-Glutamate  (cytosol)
   Genes: rha:RHA1_ro06665 or hco:LOKO_02855

2. 7,8-dihydrofolate synthetase, EC 6.3.2.12, 6.3.2.17
   Dihydropteroate + ATP + L-Glutamate -> ADP + Phosphate + H+ + Dihydrofolate  (cytosol)
   Genes: gvg:HMPREF0421_21186

3. Gtp 8,9-Hydrolase, EC 3.5.4.16
   H2O + GTP -> Formamidopyrimidine nucleoside triphosphate + H+  (cytosol)
   Genes: fmo:C4N19_01830

4. Formamidopyrimidine Nucleoside Triphosphate Amidohydrolase, EC 3.5.4.16
   H2O + Formamidopyrimidine nucleoside triphosphate <-> 2,5-Diaminopyrimidine nucleoside triphosphate + Formate + H+  (cytosol)
   Genes: fmo:C4N19_01830

5. 2,5-Diaminopyrimidine Nucleoside Triphosphate Mutase, EC 3.5.4.16
   2,5-Diaminopyrimidine nucleoside triphosphate <-> 2,5-Diamino-6-(5'-triphosphoryl-3',4'-trihydroxy-2'-oxopentyl)- amino-4-oxopyrimidine  (cytosol)
   Genes: fmo:C4N19_01830

6. 2-Amino-4-Hydroxy-6-(Erythro-1,2,3-Trihydroxypropyl) Dihydropteridine Triphosphate Hydrolase, EC 3.5.4.16
   2,5-Diamino-6-(5'-triphosphoryl-3',4'-trihydroxy-2'-oxopentyl)- amino-4-oxopyrimidine -> 7,8-Dihydroneopterin 3'-triphosphate + H2O  (cytosol)
   Genes: fmo:C4N19_01830

7. Dihydroneopterin Aldolase, EC 4.1.2.25
   Dihydroneopterin <-> Glycolaldehyde + 6-hydroxymethyl dihydropterin  (cytosol)
   Genes: gvg:HMPREF0421_20443

8. 2-amino-4-hydroxy-6-hydroxymethyldihydropteridine diphosphokinase, EC 2.7.6.3
   6-hydroxymethyl dihydropterin + ATP <-> 2-Amino-4-hydroxy-6-hydroxymethyl-7-8-dihydropteridinediphosphate + AMP + 2 H+  (cytosol)
   Genes: gvg:HMPREF0421_20443